Folate transport and metabolism - Roseateles sp. L2-2
KEGG pathway rog04981
Organism: Roseateles sp. L2-2 (Prokaryotes > Bacteria > Betaproteobacteria > Roseateles)
The steps and any description are KEGG's general ones. This genome's genes are matched to them by orthology.
Only part of this genome's gene assignments is listed here.
Class: Organismal Systems > Digestive system

## Genes
- metH (ACQZ13_02190): 5-methyltetrahydrofolate--homocysteine methyltransferase [K00548; EC 2.1.1.13]
- ACQZ13_13955: thymidylate synthase [K00560; EC 2.1.1.45]
- glyA (ACQZ13_13665): glycine hydroxymethyltransferase [K00600; EC 2.1.2.1]
